One subsystem of Achromobacter xylosoxidans JMCD_G1432 (cristalzucsd/Achromobacter_xylosoxidans), a genome-scale metabolic model of Achromobacter xylosoxidans: 17 reactions and 20 genes.
The model file names no subsystems; reactions are grouped by the subsystem or pathway that their identifiers have in BiGG, VMH, KEGG or MetaCyc, so a group may be only a fragment of its pathway.

reaction | equation | compartment | EC | gene rule | PMID
Homoserine O-succinyltransferase | L-Homoserine + Succinyl-CoA -> O-Succinyl-L-homoserine + CoA | cytoplasm | 2.3.1.46 | - | -
O-succinylhomoserine lyase (L-cysteine) | L-Cysteine + O-Succinyl-L-homoserine -> H+ + L-Cystathionine + Succinate | cytoplasm | 2.5.1.48 | fig|222.466.peg.3585 | -
Cystathionine b-lyase | L-Cystathionine + H2O -> Ammonium + Pyruvate + L-Homocysteine | cytoplasm | 4.4.1.8 | fig|222.466.peg.843 or fig|222.466.peg.4758 or fig|222.466.peg.4859 or fig|222.466.peg.1058 | -
Methionine synthase | 5-Methyltetrahydrofolate + L-Homocysteine -> H+ + L-Methionine + 5,6,7,8-Tetrahydrofolate | cytoplasm | 2.1.1.13 | fig|222.466.peg.383 or fig|222.466.peg.4225 or fig|222.466.peg.6395 or fig|222.466.peg.2289 | -
Methionine adenosyltransferase | L-Methionine + ATP + H2O -> Phosphate + S-Adenosyl-L-methionine + Diphosphate | cytoplasm | 2.5.1.6 | fig|222.466.peg.1278 | -
Methionine oxidation (spontaneous) | L-Methionine + Hydrogen peroxide -> H2O + L-Methionine Sulfoxide | cytoplasm | - | fig|222.466.peg.5297 | -
L-methionine-S-oxide reductase | Reduced thioredoxin + L-Methionine Sulfoxide -> L-Methionine + Oxidized thioredoxin + H2O | cytoplasm | 1.8.4.14, 1.8.4.13 | fig|222.466.peg.3 or fig|222.466.peg.6142 or fig|222.466.peg.5719 or (fig|222.466.peg.3 and fig|222.466.peg.6142) or fig|222.466.peg.5251 or fig|222.466.peg.4785 | -
Methionine oxidation 2 (spontaneous) | L-Methionine + Hydrogen peroxide -> H2O + L-methionine-R-sulfoxide | cytoplasm | - | fig|222.466.peg.5244 or fig|222.466.peg.392 | -
L-methionine-R-sulfoxide reductase | Reduced thioredoxin + L-methionine-R-sulfoxide -> L-Methionine + Oxidized thioredoxin + H2O | cytoplasm | 1.8.4.14 | fig|222.466.peg.3 or fig|222.466.peg.6142 or fig|222.466.peg.5719 or (fig|222.466.peg.3 and fig|222.466.peg.6142) or fig|222.466.peg.5251 or fig|222.466.peg.4785 | -
L-amino acid N-acyltransferase | Acetyl-CoA + L-Methionine <-> H+ + N-Acetylmethionine + CoA | cytoplasm | - | fig|222.466.peg.7113 | -
S-adenosylhomocysteine nucleosidase | S-Adenosyl-L-homocysteine + H2O -> S-Ribosyl-L-homocysteine + Adenine | cytoplasm | 3.2.2.9 | - | -
S-ribosylhomocysteine cleavage enzyme | S-Ribosyl-L-homocysteine -> 4,5-dihydroxy-2,3-pentanedione + L-Homocysteine | cytoplasm | 4.4.1.21 | - | -
Autoinducer-2 kinase | 4,5-dihydroxy-2,3-pentanedione + ATP -> H+ + ADP + (4S)-4-hydroxy-5-phosphonooxypentane-2,3-dione | cytoplasm | - | fig|222.466.peg.335 | -
Phospho-AI-2 isomerase | (4S)-4-hydroxy-5-phosphonooxypentane-2,3-dione -> 3-hydroxy-5-phosphonooxypentane-2,4-dione | cytoplasm | - | - | -
3-hydroxy-2,4-pentadione 5-phosphate thiolase | 3-hydroxy-5-phosphonooxypentane-2,4-dione + CoA -> Dihydroxyacetone phosphate + Acetyl-CoA | cytoplasm | - | - | -
4,5-dihydroxy-2,3-pentanedione cyclization (spontaneous) | 4,5-dihydroxy-2,3-pentanedione -> (2R,4S)-2-methyl-2,4-dihydroxydihydrofuran-3-one | cytoplasm | - | none (spontaneous) | -
(2R,4S)-2-methyl-2,3,3,4-tetrahydroxytetrahydrofuran synthesis (spontaneous) | (2R,4S)-2-methyl-2,4-dihydroxydihydrofuran-3-one + H2O -> (2R,4S)-2-methyl-2,3,3,4-tetrahydroxytetrahydrofuran | cytoplasm | - | none (spontaneous) | -

Subsystem: Methionine Metabolism